Valine, leucine and isoleucine biosynthesis in Salmonella typhimurium (strain ATCC 68169 / UK-1)
Subsystem of Path2Models BMID000000140576, a genome-scale metabolic model of Salmonella typhimurium (strain ATCC 68169 / UK-1). It holds 24 reactions and 35 genes.
The model assigns no subsystems; reactions are grouped by the KEGG pathway of their KEGG reaction, so a group may be only a fragment of its pathway. Arrows are two-way because the pipeline did not curate directions.

- H2O + citraconate(2-) <=> D-erythro-3-methylmalate(2-) in the intracellular. R03898 (EC 4.2.1.35), encoded by STMUK_0112 or STMUK_0113 or STMUK_0335 or STMUK_0336.
- NADH(2-) + CO(2) + 2-oxobutanoate <=> D-erythro-3-methylmalate(2-) + NAD(+) in the intracellular. (2R,3S)-3-methylmalate:NAD+ oxidoreductase (EC 1.1.1.85, 1.1.1.n5), encoded by STMUK_0114.
- H(+) + NADH(2-) + (2S)-2-isopropyl-3-oxosuccinate(2-) <=> NAD(+) + (2R,3S)-3-isopropylmalate(2-) in the intracellular. 3-Isopropylmalate:NAD+ oxidoreductase (EC 1.1.1.85), encoded by STMUK_0114.
- (2R,3S)-3-isopropylmalate(2-) <=> 2-isopropylmaleate(2-) + H2O in the intracellular. 3-Isopropylmalate hydro-lyase (EC 4.2.1.33), encoded by STMUK_0112 or STMUK_0113 or STMUK_0335 or STMUK_0336.
- (2S)-2-isopropylmalate(2-) <=> 2-isopropylmaleate(2-) + H2O in the intracellular. 2-Isopropylmalate hydro-lyase (EC 4.2.1.33), encoded by STMUK_0112 or STMUK_0113 or STMUK_0335 or STMUK_0336 or MetaCyc_GH9O_139_MONOMER or MetaCyc_GH9O_140_MONOMER or MetaCyc_GH9O_3264_MONOMER.
- H(+) + NADH(2-) + NH4(+) + 4-methyl-2-oxopentanoate <=> L-leucine zwitterion + H2O + NAD(+) in the intracellular. L-leucine:NAD+ oxidoreductase (deaminating) (EC 1.4.1.9), encoded by STMUK_3890.
- 4-methyl-2-oxopentanoate + L-glutamate <=> L-leucine zwitterion + 2-oxoglutarate in the intracellular. L-Leucine:2-oxoglutarate aminotransferase (EC 2.6.1.42, 2.6.1.6, 2.6.1.67), encoded by STMUK_3890 or MetaCyc_GH9O_4838_MONOMER.
- 3-methyl-2-oxobutanoate + L-glutamate <=> L-valine zwitterion + 2-oxoglutarate in the intracellular. L-Valine:2-oxoglutarate aminotransferase (EC 2.6.1.42, 2.6.1.6), encoded by STMUK_3890 or STMUK_2361 or STMUK_3651 or MetaCyc_GH9O_4838_MONOMER.
- 2-oxoglutarate + L-isoleucine zwitterion <=> (S)-3-methyl-2-oxovalerate + L-glutamate in the intracellular. L-Isoleucine:2-oxoglutarate aminotransferase (EC 2.6.1.42, 2.6.1.67), encoded by STMUK_3890 or MetaCyc_GH9O_4838_MONOMER.
- H2O + (S)-3-methyl-2-oxovalerate <=> (2R,3R)-2,3-dihydroxy-3-methylpentanoate in the intracellular. (R)-2,3-Dihydroxy-3-methylpentanoate hydro-lyase (EC 4.2.1.9), encoded by STMUK_3516 or STMUK_3891 or MetaCyc_GH9O_4839_MONOMER.
- H(+) + (R)-3-hydroxy-3-methyl-2-oxopentanoate + NADPH <=> (2R,3R)-2,3-dihydroxy-3-methylpentanoate + NADP(+) in the intracellular. (R)-2,3-Dihydroxy-3-methylpentanoate:NADP+ oxidoreductase (isomerizing) (EC 1.1.1.86), encoded by STMUK_3896.
- H(+) + 3-hydroxy-3-methyl-2-oxobutanoate + NADPH <=> NADP(+) + 2,3-dihydroxy-3-methylbutanoate in the intracellular. (R)-2,3-Dihydroxy-3-methylbutanoate:NADP+ oxidoreductase (isomerizing) (EC 1.1.1.86), encoded by STMUK_3896.
- 2,3-dihydroxy-3-methylbutanoate <=> H2O + 3-methyl-2-oxobutanoate in the intracellular. 2,3-Dihydroxy-3-methylbutanoate hydro-lyase (EC 4.2.1.9), encoded by STMUK_3516 or STMUK_3891 or MetaCyc_GH9O_4839_MONOMER.
- H2O + acetyl-CoA(4-) + 3-methyl-2-oxobutanoate <=> H(+) + CoA + (2S)-2-isopropylmalate(2-) in the intracellular. acetyl-CoA:3-methyl-2-oxobutanoate C-acetyltransferase (thioester-hydrolysing, carboxymethyl-forming) (EC 2.3.3.13, 4.1.3.12), encoded by STMUK_0115 or MetaCyc_GH9O_142_MONOMER.
- 3-methyl-2-oxobutanoate + L-alanine zwitterion <=> L-valine zwitterion + pyruvate in the intracellular. L-Valine:pyruvate aminotransferase (EC 2.6.1.66), encoded by STMUK_2361 or STMUK_3651 or STMUK_3890 or MetaCyc_GH9O_4544_MONOMER.
- H(+) + 2-oxobutanoate + pyruvate <=> (S)-2-hydroxy-2-ethyl-3-oxobutanoate + CO(2) in the intracellular. pyruvate:2-oxobutanoate acetaldehydetransferase (decarboxylating) (EC 2.2.1.6, 4.1.3.18), encoded by STMUK_0118 or STMUK_0119 or STMUK_3781 or STMUK_3782 or STMUK_3888 or STMUK_3889 or MetaCyc_GH9O_146_MONOMER or MetaCyc_GH9O_147_MONOMER or MetaCyc_GH9O_4707_MONOMER or MetaCyc_GH9O_4708_MONOMER or MetaCyc_GH9O_4836_MONOMER or MetaCyc_GH9O_4837_MONOMER.
- (S)-2-hydroxy-2-ethyl-3-oxobutanoate <=> (R)-3-hydroxy-3-methyl-2-oxopentanoate in the intracellular. (S)-2-Aceto-2-hydroxybutanoate:NADP+ oxidoreductase (isomerizing) (EC 1.1.1.86, 5.4.99.3), encoded by STMUK_3896.
- H(+) + 2 pyruvate <=> CO(2) + 2-acetyllactate in the intracellular. pyruvate:pyruvate acetaldehydetransferase (decarboxylating) (EC 2.2.1.6, 4.1.3.18), encoded by STMUK_0118 or STMUK_0119 or STMUK_3781 or STMUK_3782 or STMUK_3888 or STMUK_3889 or MetaCyc_GH9O_146_MONOMER or MetaCyc_GH9O_147_MONOMER or MetaCyc_GH9O_4707_MONOMER or MetaCyc_GH9O_4708_MONOMER or MetaCyc_GH9O_4836_MONOMER or MetaCyc_GH9O_4837_MONOMER.
- 3-hydroxy-3-methyl-2-oxobutanoate <=> 2-acetyllactate in the intracellular. 2-Acetolactate methylmutase (EC 1.1.1.86, 5.4.99.3), encoded by STMUK_3896.
- H(+) + (2S)-2-isopropyl-3-oxosuccinate(2-) <=> CO(2) + 4-methyl-2-oxopentanoate in the intracellular. R01652 (EC 1.1.1.85), encoded by STMUK_0114.
- H(+) + NADH(2-) + NH4(+) + 3-methyl-2-oxobutanoate <=> L-valine zwitterion + H2O + NAD(+) in the intracellular. L-Valine:NAD+ oxidoreductase(deaminating) (EC 1.4.1.23, 1.4.1.9), encoded by STMUK_2361 or STMUK_3651 or STMUK_3890.
- H2O + L-isoleucine zwitterion + NAD(+) <=> H(+) + NADH(2-) + NH4(+) + (S)-3-methyl-2-oxovalerate in the intracellular. L-Isoleucine:NAD+ oxidoreductase(deaminating) (EC 1.4.1.9), encoded by STMUK_3890.
- NH4(+) + 2-oxobutanoate <=> L-threonine zwitterion in the intracellular. L-threonine ammonia-lyase (2-oxobutanoate-forming) (EC 4.3.1.19), encoded by STMUK_3233 or STMUK_3892 or MetaCyc_GH9O_4037_MONOMER or MetaCyc_GH9O_4840_MONOMER.
- H2O + citraconate(2-) <=> D-citramalate(2-) in the intracellular. (R)-2-Methylmalate hydro-lyase (EC 4.2.1.35), encoded by STMUK_0112 or STMUK_0113 or STMUK_0335 or STMUK_0336.